AGORA2 Prevotella oris C735: Citric acid cycle
Organism: Prevotella oris C735
15 reactions and 11 genes.
Reactions are grouped by the subsystem they have in other AGORA2 strains.

1. aconitase (half-reaction A, Citrate hydro-lyase), EC 4.2.1.3
   Citrate ⇌ cis-Aconitate + H2O  (cytoplasm)

2. aconitase (half-reaction B, Isocitrate hydro-lyase), EC 4.2.1.3
   cis-Aconitate + H2O ⇌ Isocitrate  (cytoplasm)

3. isocitrate dehydrogenase NAD, EC 1.1.1.41
   Isocitrate + NAD+ ⇌ 2-Oxoglutarate + CO2 + NADH  (cytoplasm)

4. isocitrate dehydrogenase (NADP), EC 1.1.1.42
   Isocitrate + NADP+ ⇌ 2-Oxoglutarate + CO2 + NADPH  (cytoplasm)

5. 2-oxoglutarate synthase (rev), EC 1.2.7.3
   CO2 + Reduced ferredoxin + Succinyl-CoA ⇌ 2-Oxoglutarate + CoA + Oxidized ferredoxin + H+  (cytoplasm)
   Genes: HMPREF0665_RS05615 or HMPREF0665_RS04265 or HMPREF0665_RS05605 or HMPREF0665_RS05610 or HMPREF0665_RS04260 or HMPREF0665_RS05620

6. Oxaloacetate synthase, reversible, EC 2.3.3.1, 2.3.3.3, 4.1.3.7
   Citrate + CoA + H+ ⇌ Acetyl-CoA + H2O + Oxaloacetate  (cytoplasm)

7. Malate Dehydrogenase, EC 1.1.1.299, 1.1.1.37
   L-malate + NAD+ ⇌ H+ + NADH + Oxaloacetate  (cytoplasm)
   Genes: HMPREF0665_RS06010

8. phosphoenolpyruvate carboxykinase, EC 4.1.1.49
   ATP + Oxaloacetate → ADP + CO2 + Phosphoenolpyruvate  (cytoplasm)
   Genes: HMPREF0665_RS10410

9. succinate dehyrdogenase, EC 1.3.99.1
   FADH2 + Ubiquinone-8 ⇌ FAD + Ubiquinol-8  (cytoplasm)
   Genes: HMPREF0665_RS08400 and HMPREF0665_RS08390

10. fumarate reductase, EC 1.3.99.1
   Fumarate + Menaquinol 8 → Menaquinone 8 + Succinate  (cytoplasm)
   Genes: HMPREF0665_RS08400 or (HMPREF0665_RS08390 and HMPREF0665_RS08400)

11. succinate dehydrogenase, EC 1.3.5.2
   FAD + Succinate ⇌ FADH2 + Fumarate  (cytoplasm)
   Genes: HMPREF0665_RS08390 and HMPREF0665_RS08400 and unknown gene

12. fumarate reductase, EC 1.3.99.1
   2-Demethylmenaquinol 8 + Fumarate → 2-Demethylmenaquinone 8 + Succinate  (cytoplasm)
   Genes: HMPREF0665_RS08400 or (HMPREF0665_RS08400 and HMPREF0665_RS08390)

13. succinate dehydrogenase (irreversible), EC 1.3.5.2
   Ubiquinone-8 + Succinate → Fumarate + Ubiquinol-8  (cytoplasm)
   Genes: HMPREF0665_RS08400 or (HMPREF0665_RS08390 and HMPREF0665_RS08400)

14. fumarate reductase, EC 1.3.99.1
   Fumarate + Ubiquinol-8 → Ubiquinone-8 + Succinate  (cytoplasm)

15. Fumarase, EC 4.2.1.2
   Fumarate + H2O ⇌ L-malate  (cytoplasm)
   Genes: HMPREF0665_RS05020

Genes: HMPREF0665_RS08400, HMPREF0665_RS08390, HMPREF0665_RS05020, HMPREF0665_RS06010, HMPREF0665_RS05615, HMPREF0665_RS04265, HMPREF0665_RS05605, HMPREF0665_RS05610, HMPREF0665_RS04260, HMPREF0665_RS05620, HMPREF0665_RS10410